BiGGr 562_19202: Cofactor and Prosthetic Group Biosynthesis
Organism: Escherichia coli (genome 562.19202)
145 reactions and 133 genes.
The model file names no subsystems; reactions are grouped by the subsystem or pathway that their identifiers have in BiGG, VMH, KEGG or MetaCyc, so a group may be only a fragment of its pathway.

1. 3,4-Dihydroxy-2-butanone-4-phosphate synthase (DB4PS), EC 4.1.99.12
   D-ribulose 5-phosphate(2-) -> (2S)-2-hydroxy-3-oxobutyl phosphate(2-) + formate + hydron  (cytosol)
   Genes: ABAFGPLL_00706
   Rhea 18457

2. 5-amino-6-(5-phosphoribosylamino)uracil reductase (APRAUR), EC 1.1.1.193
   5-amino-6-(5-phospho-D-ribosylamino)uracil(2-) + hydron + NADPH(4-) -> 5-amino-6-(5-phosphoribitylamino)uracil(2-) + NADP(3-)  (cytosol)
   Genes: ABAFGPLL_03422
   Rhea 17845

3. pyrimidine phosphatase (PMDPHT), EC 3.1.3.-, 3.1.3.104
   5-amino-6-(5-phosphoribitylamino)uracil(2-) + H2O -> 5-amino-6-(D-ribitylamino)uracil + phosphate  (cytosol)
   Genes: ABAFGPLL_03018 or ABAFGPLL_04467
   Rhea 25197

4. glutathione oxidoreductase (GTHOr), EC 1.8.1.7
   glutathione disulfide(2-) + hydron + NADPH(4-) <-> 2 glutathionate(1-) + NADP(3-)  (cytosol)
   Genes: ABAFGPLL_00265
   Rhea 11740

5. formaldehyde glutathione ligase (spontaneous) (FALGTHLs), EC 4.4.1.22
   formaldehyde + glutathionate(1-) <-> S-(hydroxymethyl)glutathione(1-)  (cytosol)
   Genes: none (spontaneous)
   Rhea 22488

6. formaldehyde dehydrogenase (FALDH2), EC 1.1.1, 1.1.1.284
   S-(hydroxymethyl)glutathione(1-) + NAD(1-) <-> S-formylglutathionate(1-) + hydron + NADH(2-)  (cytosol)
   Genes: ABAFGPLL_03471
   Rhea 19985

7. S-Formylglutathione hydralase (SFGTHi), EC 3.1.2.12
   S-formylglutathionate(1-) + H2O -> formate + glutathionate(1-) + hydron  (cytosol)
   Genes: ABAFGPLL_01574 or ABAFGPLL_03472
   Rhea 14961

8. coproporphyrinogen oxidase (O2 required) (CPPPGO), EC 1.3.3.3
   coproporphyrinogen III(4-) + 2 hydron + dioxygen -> 2 CO2 + 2 H2O + protoporphyrinogen(2-)  (cytosol)
   Genes: ABAFGPLL_01323
   Rhea 18257

9. protoporphyrinogen oxidase (aerobic) (PPPGO), EC 1.3.3.4
   1.5 dioxygen + protoporphyrinogen(2-) -> 3 H2O + protoporphyrinate  (cytosol)
   Genes: ABAFGPLL_04430

10. Ferrochelatase (FCLT), EC 4.99.1.1
   iron(2+) + protoporphyrinate -> 2 hydron + ferroheme b(2-)  (cytosol)
   Genes: ABAFGPLL_03358 or ABAFGPLL_01328 or ABAFGPLL_02843
   Rhea 22584

11. uroporphyrinogen decarboxylase (uroporphyrinogen III) (UPPDC1), EC 4.1.1.37
   4 hydron + uroporphyrinogen III(8-) -> 4 CO2 + coproporphyrinogen III(4-)  (cytosol)
   Genes: ABAFGPLL_04272
   Rhea 19865

12. Oxygen Independent coproporphyrinogen-III oxidase (CPPPGO2), EC 1.3.98.3, 1.3.99.22
   2 (S)-S-adenosyl-L-methionine + coproporphyrinogen III(4-) -> 2 CO2 + 2 5'-deoxyadenosine + 2 L-methionine + protoporphyrinogen(2-)  (cytosol)
   Genes: ABAFGPLL_04413

13. 5'-deoxyadenosine nuclosidase (5DOAN)
   5'-deoxyadenosine + H2O -> 5-deoxy-D-ribose + adenine  (cytosol)
   Genes: ABAFGPLL_03725

14. protoporphyrinogen oxidase (anaerobic) (PPPGO3), EC 1.3.3.4
   3 fumarate(2-) + protoporphyrinogen(2-) -> protoporphyrinate + 3 succinate(2-)  (cytosol)
   Genes: ABAFGPLL_04430

15. thiamine-phosphate diphosphorylase (TMPPP), EC 2.5.1.3
   4-amino-2-methyl-5-diphosphonatooxymethylpyrimidine(3-) + 4-methyl-5-(2-phosphonatooxyethyl)thiazole(2-) + hydron -> diphosphate(3-) + thiamine(1+) monophosphate(2-)  (cytosol)
   Genes: ABAFGPLL_04276
   Rhea 22328

16. (L-seryl)adenylate synthase (SERASr)
   ATP(4-) + hydron + L-serine <-> diphosphate(3-) + L-seryl-AMP  (cytosol)
   Genes: ABAFGPLL_03273
   Rhea 28570

17. enterochelin synthase (ENTCS)
   3 2,3-dihydroxybenzoyl 5'-adenylate(1-) + 3 L-seryl-AMP -> 6 adenosine 5'-monophosphate(2-) + enterobactin + 9 hydron  (cytosol)
   Genes: ABAFGPLL_03277
   Rhea 28566

18. phosphopantothenoylcysteine decarboxylase (PPCDC), EC 4.1.1.36
   N-[(R)-4-phosphonatopantothenoyl]-L-cysteinate(3-) + hydron -> CO2 + D-pantetheine 4'-phosphate(2-)  (cytosol)
   Genes: ABAFGPLL_00108
   Rhea 16793

19. pantetheine-phosphate adenylyltransferase (PTPATi), EC 2.7.7.3
   ATP(4-) + hydron + D-pantetheine 4'-phosphate(2-) -> 3'-dephospho-CoA(2-) + diphosphate(3-)  (cytosol)
   Genes: ABAFGPLL_00113
   Rhea 19801

20. dephospho-CoA kinase (DPCOAK), EC 2.7.1.24
   ATP(4-) + 3'-dephospho-CoA(2-) -> ADP(3-) + coenzyme A(4-) + hydron  (cytosol)
   Genes: ABAFGPLL_03780
   Rhea 18245

21. ThDP adenylyl transferase (ThDPAT), EC 2.7.7
   ADP(3-) + hydron + thiamine(1+) diphosphate(3-) -> adenosine thiamine triphosphate(2-) + phosphate  (cytosol)
   Rhea 35243

22. o-succinylbenzoate-CoA ligase (SUCBZL), EC 6.2.1.26
   ATP(4-) + coenzyme A(4-) + 2-succinatobenzoate -> adenosine 5'-monophosphate(2-) + diphosphate(3-) + 4-(2-carboxyphenyl)-4-oxobutanoyl-CoA(5-)  (cytosol)
   Genes: ABAFGPLL_01477
   Rhea 17009

23. 1,4-dihydroxy-2-napthoyl-CoA synthase (DHNCOAS)
   hydron + 4-(2-carboxyphenyl)-4-oxobutanoyl-CoA(5-) -> 1,4-dihydroxy-2-naphthoyl-CoA(4-) + H2O  (cytosol)
   Genes: ABAFGPLL_01475
   Rhea 26562

24. 1,4-dihydroxy-2-napthoyl-CoA thioesterase (DHNCOAT)
   1,4-dihydroxy-2-naphthoyl-CoA(4-) + H2O -> coenzyme A(4-) + 1,4-dihydroxy-2-naphthoate + hydron  (cytosol)
   Genes: ABAFGPLL_02078
   Rhea 26309

25. 1,4-dihydroxy-2-naphthoate octaprenyltransferase (DHNAOT4), EC 2.5.1.74
   1,4-dihydroxy-2-naphthoate + hydron + all-trans-octaprenyl diphosphate(3-) -> 2-demethylmenaquinol-8 + CO2 + diphosphate(3-)  (cytosol)
   Genes: ABAFGPLL_04344
   Rhea 30099

26. S-adenosylmethione:2-demthylmenaquinole methyltransferase (menaquinone 8) (AMMQLT8), EC 2.1.1.163
   2-demethylmenaquinol-8 + (S)-S-adenosyl-L-methionine -> S-adenosyl-L-homocysteine zwitterion + hydron + menaquinol-8  (cytosol)
   Genes: ABAFGPLL_04445

27. nicotinamide-nucleotide adenylyltransferase (NMNAT), EC 2.7.7.1, 2.7.7.18
   ATP(4-) + hydron + NMN(-) -> NAD(1-) + diphosphate(3-)  (cytosol)
   Genes: ABAFGPLL_03891 or ABAFGPLL_03219
   Rhea 21360

28. NAD kinase (NADK), EC 2.7.1.23
   ATP(4-) + NAD(1-) -> ADP(3-) + hydron + NADP(3-)  (cytosol)
   Genes: ABAFGPLL_01147
   Rhea 18629

29. 2,3-dihydro-2,3-dihydroxybenzoate dehydrogenase (DHBD), EC 1.3.1.28
   2,3-dihydroxy-2,3-dihydrobenzoate + NAD(1-) <-> 2,3-dihydroxybenzoate + hydron + NADH(2-)  (cytosol)
   Genes: ABAFGPLL_03263

30. 2,3-dihydroxybenzoate adenylate synthase (DHBS), EC 2.7.7.58
   2,3-dihydroxybenzoate + ATP(4-) + hydron -> 2,3-dihydroxybenzoyl 5'-adenylate(1-) + diphosphate(3-)  (cytosol)
   Genes: ABAFGPLL_03265
   Rhea 20229

31. 1-deoxy-D-xylulose 5-phosphate synthase (DXPS), EC 2.2.1.7
   glyceraldehyde 3-phosphate(2-) + hydron + pyruvate -> CO2 + 1-deoxy-D-xylulose 5-phosphate(2-)  (cytosol)
   Genes: ABAFGPLL_03416

32. 1-deoxy-D-xylulose reductoisomerase (DXPRIi), EC 1.1.1.267
   1-deoxy-D-xylulose 5-phosphate(2-) + hydron + NADPH(4-) -> 2-C-methyl-D-erythritol 4-phosphate(2-) + NADP(3-)  (cytosol)
   Genes: ABAFGPLL_03713
   Rhea 13717

33. 2-C-methyl-D-erythritol 4-phosphate cytidylyltransferase (MEPCT), EC 2.7.7.60
   2-C-methyl-D-erythritol 4-phosphate(2-) + CTP(4-) + hydron -> 4-CDP-2-C-methyl-D-erythritol(2-) + diphosphate(3-)  (cytosol)
   Genes: ABAFGPLL_01035
   Rhea 13429

34. 4-(cytidine 5'-diphospho)-2-C-methyl-D-erythritol kinase (CDPMEK), EC 2.7.1.148
   4-CDP-2-C-methyl-D-erythritol(2-) + ATP(4-) -> 4-CDP-2-C-methyl-D-erythritol 2-phosphate(4-) + ADP(3-) + hydron  (cytosol)
   Genes: ABAFGPLL_02618
   Rhea 18437

35. 2-C-methyl-D-erythritol 2,4-cyclodiphosphate synthase (MECDPS), EC 4.6.1.12
   4-CDP-2-C-methyl-D-erythritol 2-phosphate(4-) -> 2-C-methyl-D-erythritol 2,4-cyclic diphosphate(2-) + cytidine 5'-monophosphate(2-)  (cytosol)
   Genes: ABAFGPLL_01036
   Rhea 23864

36. nicotinate-nucleotide diphosphorylase (carboxylating) (NNDPR), EC 2.4.2.19
   2 hydron + 5-O-phosphonato-alpha-D-ribofuranosyl diphosphate(5-) + quinolinate(2-) -> CO2 + nicotinate D-ribonucleotide(2-) + diphosphate(3-)  (cytosol)
   Genes: ABAFGPLL_03775
   Rhea 12733

37. Nicotinate-nucleotide dimethylbenzimidazole phosphoribosyltransferase (NNDMBRT), EC 2.4.2.21
   5,6-dimethylbenzimidazole + nicotinate D-ribonucleotide(2-) -> alpha-ribazole 5'-phosphate(2-) + hydron + nicotinate  (cytosol)
   Genes: ABAFGPLL_01720
   Rhea 11196

38. alpha-ribazole 5-phosphate phosphatase (RZ5PP), EC 3.1.3.73
   alpha-ribazole 5'-phosphate(2-) + H2O -> phosphate + alpha-ribazole  (cytosol)
   Genes: ABAFGPLL_03220
   Rhea 24456

39. Adenosylcobalamin 5'-phosphate synthase (ADOCBLS), EC 2.7.8.26
   adenosylcobinamide guanosyl diphosphate(1-) + alpha-ribazole -> cobamamide + guanosine 5'-monophosphate(2-) + hydron  (cytosol)
   Genes: ABAFGPLL_01719
   Rhea 16049

40. cob(I)alamin adenosyltransferase (CBLAT), EC 2.5.1.17
   ATP(4-) + cob(I)alamin(1-) + hydron <-> cobamamide + triphosphate(4-)  (cytosol)
   Genes: ABAFGPLL_02554

41. Cobinamide adenyltransferase (CBIAT), EC 2.5.1.17
   ATP(4-) + cobinamide + hydron <-> adenosylcobinamide + triphosphate(4-)  (cytosol)
   Genes: ABAFGPLL_02554

42. Adenosyl cobinamide kinase (ADOCBIK), EC 2.7.1.156
   adenosylcobinamide + ATP(4-) -> adenosylcobinamide phosphate(1-) + ADP(3-) + hydron  (cytosol)
   Genes: ABAFGPLL_01718
   Rhea 15769

43. Adenosyl cobinamide phosphate guanyltransferase (ACBIPGT), EC 2.7.7.62
   adenosylcobinamide phosphate(1-) + GTP(4-) + hydron -> adenosylcobinamide guanosyl diphosphate(1-) + diphosphate(3-)  (cytosol)
   Genes: ABAFGPLL_01718
   Rhea 22712

44. Octaprenyl-hydroxybenzoate decarboxylase (OPHBDC), EC 4.1.1.98
   4-hydroxy-3-octaprenylbenzoate + hydron -> 2-octaprenylphenol + CO2  (cytosol)
   Genes: ABAFGPLL_01043 and ABAFGPLL_01430
   Rhea 27778

45. 2-Octaprenylphenol hydroxylase (anaerobic) (OPHHX3)
   2-octaprenylphenol + 2 ATP(4-) + 3 H2O + NAD(1-) -> 3-(all-trans-octaprenyl)benzene-1,2-diol + 2 ADP(3-) + 3 hydron + NADH(2-) + 2 phosphate  (cytosol)

46. 2-octaprenyl-6-hydroxyphenol methylase (OHPHM), EC 2.1.1.222
   3-(all-trans-octaprenyl)benzene-1,2-diol + (S)-S-adenosyl-L-methionine -> 2-methoxy-6-(all-trans-octaprenyl)phenol + S-adenosyl-L-homocysteine zwitterion + hydron  (cytosol)
   Genes: ABAFGPLL_01503

47. 2-octaprenyl-6-methoxyphenol hydroxylase (NADPH) (OMPHHXy)
   2-methoxy-6-(all-trans-octaprenyl)phenol + hydron + NADPH(4-) + dioxygen -> 6-methoxy-2-octaprenylhydroquinone + H2O + NADP(3-)  (cytosol)
   Genes: ABAFGPLL_00859
   Rhea 29407

48. 2-Octaprenyl-6-methoxy-benzoquinol methylase (OMBZLM), EC 2.1.1.201
   6-methoxy-2-octaprenylhydroquinone + (S)-S-adenosyl-L-methionine -> 5-methoxy-2-methyl-3-octaprenylhydroquinone + S-adenosyl-L-homocysteine zwitterion + hydron  (cytosol)
   Genes: ABAFGPLL_04445

49. 2-Octaprenyl-3-methyl-6-methoxy-1,4-benzoquinol hydroxylase (anaerobic) (OMMBLHX3)
   5-methoxy-2-methyl-3-octaprenylhydroquinone + 2 ATP(4-) + 3 H2O + NAD(1-) -> 3-demethylubiquinol-8 + 2 ADP(3-) + 3 hydron + NADH(2-) + 2 phosphate  (cytosol)

50. 3-Dimethylubiquinonol 3-methyltransferase (DMQMT), EC 2.1.1.64
   3-demethylubiquinol-8 + (S)-S-adenosyl-L-methionine -> S-adenosyl-L-homocysteine zwitterion + hydron + ubiquinol-8  (cytosol)
   Genes: ABAFGPLL_01503

51. 1-hydroxy-2-methyl-2-(E)-butenyl 4-diphosphate reductase (dmpp) (DMPPS), EC 1.17.1.2
   (2E)-4-hydroxy-3-methylbut-2-enyl diphosphate(3-) + hydron + NADH(2-) -> prenyl diphosphate(3-) + H2O + NAD(1-)  (cytosol)
   Genes: ABAFGPLL_03851

52. dimethylallyltranstransferase (DMATT), EC 2.5.1.1
   prenyl diphosphate(3-) + isopentenyl diphosphate(3-) -> geranyl diphosphate(3-) + diphosphate(3-)  (cytosol)
   Genes: ABAFGPLL_03415
   Rhea 22408

53. geranyltranstransferase (GRTT), EC 2.5.1.10
   geranyl diphosphate(3-) + isopentenyl diphosphate(3-) -> 2-trans,6-trans-farnesyl diphosphate(3-) + diphosphate(3-)  (cytosol)
   Genes: ABAFGPLL_03415
   Rhea 19361

54. Undecaprenyl diphosphate synthase (UDCPDPS), EC 2.5.1, 2.5.1.31, 2.5.1.
   2-trans,6-trans-farnesyl diphosphate(3-) + 8 isopentenyl diphosphate(3-) -> 8 diphosphate(3-) + ditrans,polycis-undecaprenyl diphosphate(3-)  (cytosol)
   Genes: ABAFGPLL_03712
   Rhea 27551

55. Octaprenyl pyrophosphate synthase (OCTDPS), EC 2.5.1.90
   2-trans,6-trans-farnesyl diphosphate(3-) + 5 isopentenyl diphosphate(3-) -> all-trans-octaprenyl diphosphate(3-) + 5 diphosphate(3-)  (cytosol)
   Genes: ABAFGPLL_00561
   Rhea 27798

56. Hydroxybenzoate octaprenyltransferase (HBZOPT), EC 2.5.1.39
   4-hydroxybenzoate + all-trans-octaprenyl diphosphate(3-) -> 4-hydroxy-3-octaprenylbenzoate + diphosphate(3-)  (cytosol)
   Genes: ABAFGPLL_04222
   Rhea 27782

57. isopentenyl-diphosphate D-isomerase (IPDDI), EC 5.3.3.2
   isopentenyl diphosphate(3-) <-> prenyl diphosphate(3-)  (cytosol)
   Genes: ABAFGPLL_00877
   Rhea 23284

58. NAD nucleosidase (NADN), EC 3.2.2.5, 3.2.2.6, 3.5.1.-
   H2O + NAD(1-) -> ADP-D-ribose(2-) + hydron + nicotinamide  (cytosol)
   Rhea 16301

59. 1-hydroxy-2-methyl-2-(E)-butenyl 4-diphosphate reductase (ipdp) (IPDPS), EC 1.17.1.2
   (2E)-4-hydroxy-3-methylbut-2-enyl diphosphate(3-) + hydron + NADH(2-) -> H2O + isopentenyl diphosphate(3-) + NAD(1-)  (cytosol)
   Genes: ABAFGPLL_03851

60. Pyridoxine 5'-phosphate synthase (PDX5PS)
   1-deoxy-D-xylulose 5-phosphate(2-) + NAD(1-) + 4-(phosphonatooxy)-L-threonine(2-) -> CO2 + 2 H2O + hydron + NADH(2-) + pyridoxine 5'-phosphate(2-) + phosphate  (cytosol)
   Genes: ABAFGPLL_01195 and ABAFGPLL_03827

61. diaminohydroxyphosphoribosylaminopryrimidine deaminase (25drapp) (DHPPDA2), EC 3.5.4.26
   2,5-diamino-6-(1-D-ribosylamino)pyrimidin-4(3H)-one 5'-phosphate(2-) + H2O + hydron -> 5-amino-6-(5-phospho-D-ribosylamino)uracil(2-) + ammonium  (cytosol)
   Genes: ABAFGPLL_03422

62. aspartate 1-decarboxylase (ASP1DC), EC 4.1.1.11, 4.1.1.15
   L-aspartate(1-) + hydron -> beta-alanine + CO2  (cytosol)
   Genes: ABAFGPLL_03753
   Rhea 19497

63. pantothenate synthase (PANTS), EC 6.3.2.1
   beta-alanine + ATP(4-) + (R)-pantoate -> adenosine 5'-monophosphate(2-) + hydron + (R)-pantothenate + diphosphate(3-)  (cytosol)
   Genes: ABAFGPLL_03751
   Rhea 10912

64. Biotin sulfoxide reductase (BSORy), EC 1.-.-.-
   biotinate sulfoxide(1-) + hydron + NADPH(4-) -> biotinate + H2O + NADP(3-)  (cytosol)
   Genes: ABAFGPLL_00200
   Rhea 30535

65. NADP phosphatase (NADPPPS), EC 3.1.3.-, 3.1.3.1, 3.1.3.2
   H2O + NADP(3-) -> NAD(1-) + phosphate  (cytosol)
   Rhea 28050

66. Erythrose 4-phosphate dehydrogenase (E4PD), EC 1.2.1.72
   D-erythrose 4-phosphate(2-) + H2O + NAD(1-) <-> 4-O-phosphonato-D-erythronate(3-) + 2 hydron + NADH(2-)  (cytosol)
   Genes: ABAFGPLL_00840 or ABAFGPLL_01980 or ABAFGPLL_02377
   Rhea 12056

67. Erythronate 4-phosphate (4per) dehydrogenase (PERD), EC 1.1.1.290
   4-O-phosphonato-D-erythronate(3-) + NAD(1-) <-> hydron + NADH(2-) + (R)-3-hydroxy-2-oxo-4-(phosphonatoooxy)butanoate  (cytosol)
   Genes: ABAFGPLL_01421
   Rhea 18829

68. Biotin sulfoxide reductase (BSORx)
   biotinate sulfoxide(1-) + hydron + NADH(2-) -> biotinate + H2O + NAD(1-)  (cytosol)
   Genes: ABAFGPLL_00200
   Rhea 30531

69. pyridoxine 5'-phosphate oxidase (anaerboic (PDX5PO2)
   NAD(1-) + pyridoxine 5'-phosphate(2-) -> hydron + NADH(2-) + pyridoxal 5'-phosphate(2-)  (cytosol)

70. flavin reductase (FLVR), EC 1.5.1.30, 1.5.1.41
   hydron + NADPH(4-) + riboflavin -> NADP(3-) + 1,5-dihydroriboflavin  (cytosol)
   Genes: ABAFGPLL_04436 or (ABAFGPLL_01017 and ABAFGPLL_01018)
   Rhea 19377

71. dihydrofolate reductase (DHFR), EC 1.5.1.3
   dihydrofolate(2-) + hydron + NADPH(4-) <-> NADP(3-) + (6S)-5,6,7,8-tetrahydrofolate(2-)  (cytosol)
   Genes: ABAFGPLL_02161 or ABAFGPLL_03831
   Rhea 15009

72. 2-dehydropantoate 2-reductase (DPR), EC 1.1.1.169
   2-dehydropantoate + hydron + NADPH(4-) -> NADP(3-) + (R)-pantoate  (cytosol)
   Genes: ABAFGPLL_03411 or ABAFGPLL_04509
   Rhea 16233

73. flavin reductase (NAD) (FLVRx), EC 1.5.1.36, 1.5.1.41
   hydron + NADH(2-) + riboflavin -> NAD(1-) + 1,5-dihydroriboflavin  (cytosol)
   Genes: ABAFGPLL_04436
   Rhea 31455

74. 7-cyano-7-deazaguanine reductase (CDGR), EC 1.7.1.13
   3 hydron + 2 NADPH(4-) + 7-cyano-7-deazaguanine -> 2 NADP(3-) + 7-ammoniomethyl-7-deazaguanine  (cytosol)
   Genes: ABAFGPLL_04097
   Rhea 13409

75. 7-deaza-7-carboxyguanine synthase (CDGS), EC 4.3.99.3
   5,6,7,8-tetrahydropterin-6-carboxylate + hydron -> 7-carboxylato-7-deazaguanine + ammonium  (cytosol)
   Rhea 27974

76. 7-cyano-7-carbaguanine synthase (CCGS), EC 6.3.4.20
   ATP(4-) + 7-carboxylato-7-deazaguanine + ammonium -> ADP(3-) + H2O + hydron + phosphate + 7-cyano-7-deazaguanine  (cytosol)
   Genes: ABAFGPLL_03389
   Rhea 27982

77. Dihydromonapterin reductase (DHMPTR)
   7,8-dihydromonapterin + hydron + NADPH(4-) -> NADP(3-) + tetrahydromonapterin  (cytosol)
   Genes: ABAFGPLL_02161

78. 2-succinyl-5-enolpyruvyl-6-hydroxy-3-cyclohexene-1-carboxylate synthase (SEPHCHCS), EC 2.2.1.9
   2-oxoglutarate(2-) + hydron + isochorismate(2-) -> (1R,2S,5S,6S)-2-(3-carboxylatopropanoyl)-5-[(1-carboxylatovinyl)oxy]-6-hydroxycyclohex-3-ene-1-carboxylate + CO2  (cytosol)
   Genes: ABAFGPLL_01473
   Rhea 25593

79. 2-succinyl-6-hydroxy-2,4-cyclohexadiene 1-carboxylate synthase (SHCHCS3), EC 4.2.99.20
   (1R,2S,5S,6S)-2-(3-carboxylatopropanoyl)-5-[(1-carboxylatovinyl)oxy]-6-hydroxycyclohex-3-ene-1-carboxylate -> (1R,6R)-2-(3-carboxylatopropanoyl)-6-hydroxycyclohexa-2,4-diene-1-carboxylate + pyruvate  (cytosol)
   Genes: ABAFGPLL_01474
   Rhea 25597

80. O-succinylbenzoate-CoA synthase (SUCBZS), EC 4.2.1.113
   (1R,6R)-2-(3-carboxylatopropanoyl)-6-hydroxycyclohexa-2,4-diene-1-carboxylate -> H2O + 2-succinatobenzoate  (cytosol)
   Genes: ABAFGPLL_01476
   Rhea 10196

81. 2-Octaprenyl-3-methyl-6-methoxy-1,4-benzoquinol hydroxylase (NADPHl) (OMMBLHXy)
   5-methoxy-2-methyl-3-octaprenylhydroquinone + hydron + NADPH(4-) + dioxygen -> 3-demethylubiquinol-8 + H2O + NADP(3-)  (cytosol)
   Genes: ABAFGPLL_03196

82. 2-Octaprenylphenol hydroxylase (NADPH) (OPHHXy)
   2-octaprenylphenol + hydron + NADPH(4-) + dioxygen -> 3-(all-trans-octaprenyl)benzene-1,2-diol + H2O + NADP(3-)  (cytosol)
   Genes: ABAFGPLL_00860
   Rhea 27790

83. alanine transaminase (ALATA_L2)
   L-alanine + pyridoxal 5'-phosphate(2-) -> pyridoxamine 5'-phosphate(1-) + pyruvate  (cytosol)
   Genes: ABAFGPLL_02992 or ABAFGPLL_01208
   Rhea 30023

84. pyridoxamine 5'-phosphate oxidase (PYAM5PO), EC 1.4.3.5
   H2O + dioxygen + pyridoxamine 5'-phosphate(1-) -> hydrogen peroxide + ammonium + pyridoxal 5'-phosphate(2-)  (cytosol)
   Genes: ABAFGPLL_02127
   Rhea 15817

85. D-alanine transaminase (ALATA_D2)
   D-alanine + pyridoxal 5'-phosphate(2-) -> pyridoxamine 5'-phosphate(1-) + pyruvate  (cytosol)
   Genes: ABAFGPLL_01208 or ABAFGPLL_02992
   Rhea 28562

86. hypothetical enyme (HYPOE), EC 3.1.3.74
   H2O + pyridoxamine 5'-phosphate(1-) -> phosphate + pyridoxaminium(1+)  (cytosol)
   Rhea 25135

87. Pyridoxal 5-phosphate phosphatase (PYDXPP), EC 3.1.3.74
   H2O + pyridoxal 5'-phosphate(2-) -> phosphate + pyridoxal  (cytosol)
   Genes: ABAFGPLL_03387 or ABAFGPLL_04452 or ABAFGPLL_03100 or ABAFGPLL_03188
   Rhea 20533

88. O-Phospho-4-hydroxy-L-threonine:2-oxoglutarate aminotransferase (OHPBAT), EC 2.6.1.52
   L-glutamate(1-) + (R)-3-hydroxy-2-oxo-4-(phosphonatoooxy)butanoate <-> 2-oxoglutarate(2-) + 4-(phosphonatooxy)-L-threonine(2-)  (cytosol)
   Genes: ABAFGPLL_02955
   Rhea 16573

89. pantothenate kinase (PNTK), EC 2.7.1.33
   ATP(4-) + (R)-pantothenate -> (R)-4'-phosphonatopantothenate(3-) + ADP(3-) + hydron  (cytosol)
   Genes: ABAFGPLL_04295
   Rhea 16373

90. Pyridoxine 5-phosphate phosphatase (PDXPP), EC 3.1.3.74
   H2O + pyridoxine 5'-phosphate(2-) -> phosphate + pyridoxine  (cytosol)
   Genes: ABAFGPLL_03100
   Rhea 25112

91. pyridoxine kinase (PYDXNK), EC 2.7.1.35
   ATP(4-) + pyridoxine -> ADP(3-) + hydron + pyridoxine 5'-phosphate(2-)  (cytosol)
   Genes: ABAFGPLL_01340
   Rhea 25108

92. pyridoxine 5'-phosphate oxidase (PDX5POi), EC 1.4.3.5
   dioxygen + pyridoxine 5'-phosphate(2-) -> hydrogen peroxide + pyridoxal 5'-phosphate(2-)  (cytosol)
   Genes: ABAFGPLL_02127
   Rhea 15149

93. nicotinamidase (NNAM), EC 3.5.1.19
   H2O + nicotinamide -> nicotinate + ammonium  (cytosol)
   Genes: ABAFGPLL_01993
   Rhea 14545

94. nicotinic acid mononucleotide pyrophosphorylase (NAMNPP), EC 6.3.4.21
   ATP(4-) + H2O + nicotinate + 5-O-phosphonato-alpha-D-ribofuranosyl diphosphate(5-) -> ADP(3-) + nicotinate D-ribonucleotide(2-) + phosphate + diphosphate(3-)  (cytosol)
   Genes: ABAFGPLL_02929
   Rhea 36163

95. thiazole phosphate synthesis (THZPSN)
   ATP(4-) + L-cysteine zwitterion + 1-deoxy-D-xylulose 5-phosphate(2-) + L-tyrosine -> p-hydroxybenzyl alcohol + 4-methyl-5-(2-phosphonatooxyethyl)thiazole(2-) + L-alanine + adenosine 5'-monophosphate(2-) + CO2 + H2O + hydron + diphosphate(3-)  (cytosol)
   Genes: ABAFGPLL_00643

96. triphosphoribosyl-dephospho-CoA synthase (TPRDCOAS), EC 2.4.2.52
   ATP(4-) + 3'-dephospho-CoA(2-) -> 2'-(5-triphosphoribosyl)-3'-dephospho-CoA(6-) + adenine  (cytosol)
   Genes: ABAFGPLL_03244
   Rhea 15117

97. thiamine-phosphate kinase (TMPK), EC 2.7.4.16
   ATP(4-) + thiamine(1+) monophosphate(2-) -> ADP(3-) + thiamine(1+) diphosphate(3-)  (cytosol)
   Genes: ABAFGPLL_03419
   Rhea 15913

98. thiamin pyrophosphatase (TDP), EC 3.6.1, 3.6.1.-, 3.6.1.15
   H2O + thiamine(1+) diphosphate(3-) -> hydron + phosphate + thiamine(1+) monophosphate(2-)  (cytosol)
   Genes: ABAFGPLL_02731
   Rhea 27998

99. riboflavin synthase (RBFSb), EC 2.5.1.9
   2 6,7-dimethyl-8-(1-D-ribityl)lumazine -> 5-amino-6-(D-ribitylamino)uracil + riboflavin  (cytosol)
   Genes: ABAFGPLL_02102
   Rhea 20772

100. hydroxymethylpyrimidine kinase (ATP) (HMPK1), EC 2.7.1.49
   4-amino-5-hydroxymethyl-2-methylpyrimidine + ATP(4-) -> 4-amino-2-methyl-5-phosphonatooxymethylpyrimidine(2-) + ADP(3-) + hydron  (cytosol)
   Genes: ABAFGPLL_01626 or ABAFGPLL_01340
   Rhea 23096

101. phosphomethylpyrimidine kinase (PMPK), EC 2.7.4.7
   4-amino-2-methyl-5-phosphonatooxymethylpyrimidine(2-) + ATP(4-) -> 4-amino-2-methyl-5-diphosphonatooxymethylpyrimidine(3-) + ADP(3-)  (cytosol)
   Genes: ABAFGPLL_01626
   Rhea 19893

102. 2-Methyl-4-amino-5-hydroxymethylpyrimidine diphosphatase (2MAHMP)
   4-amino-2-methyl-5-diphosphonatooxymethylpyrimidine(3-) + H2O -> 4-amino-2-methyl-5-phosphonatooxymethylpyrimidine(2-) + hydron + phosphate  (cytosol)
   Genes: ABAFGPLL_03387 or ABAFGPLL_02731
   Rhea 27914

103. isochorismate synthase (ICHORS), EC 5.4.4.2
   chorismate(2-) <-> isochorismate(2-)  (cytosol)
   Genes: ABAFGPLL_01472
   Rhea 18985

104. isochorismatase (ICHORT), EC 3.3.2.1
   H2O + isochorismate(2-) -> 2,3-dihydroxy-2,3-dihydrobenzoate + pyruvate  (cytosol)
   Genes: ABAFGPLL_03264

105. glutamate-1-semialdehyde aminotransferase (G1SAT), EC 5.4.3.8
   (S)-4-amino-5-oxopentanoic acid <-> 5-aminolevulinic acid  (cytosol)
   Genes: ABAFGPLL_03730
   Rhea 14265

106. porphobilinogen synthase (PPBNGS), EC 4.2.1.24
   2 5-aminolevulinic acid -> 2 H2O + hydron + porphobilinogen(1-)  (cytosol)
   Genes: ABAFGPLL_03462
   Rhea 24064

107. hydroxymethylbilane synthase (HMBS), EC 2.5.1.61, 4.3.1.8
   H2O + 4 porphobilinogen(1-) -> preuroporphyrinogen(8-) + 4 ammonium  (cytosol)
   Genes: ABAFGPLL_04478
   Rhea 13185

108. uroporphyrinogen-III synthase (UPP3S), EC 4.2.1.75
   preuroporphyrinogen(8-) -> H2O + uroporphyrinogen III(8-)  (cytosol)
   Genes: ABAFGPLL_04479
   Rhea 18965

109. uroporphyrinogen methyltransferase (UPP3MT), EC 2.1.1.107
   2 (S)-S-adenosyl-L-methionine + uroporphyrinogen III(8-) -> 2 S-adenosyl-L-homocysteine zwitterion + precorrin-2(7-) + hydron  (cytosol)
   Genes: ABAFGPLL_00399

110. 4-amino-4-deoxychorismate synthase (ADCS), EC 2.6.1.85
   chorismate(2-) + L-glutamine -> 4-amino-4-deoxychorismate(1-) + L-glutamate(1-)  (cytosol)
   Genes: ABAFGPLL_01947 and ABAFGPLL_00407
   Rhea 11672

111. 4-aminobenzoate synthase (ADCL), EC 4.1.3.38
   4-amino-4-deoxychorismate(1-) -> 4-aminobenzoate + hydron + pyruvate  (cytosol)
   Genes: ABAFGPLL_02769 or ABAFGPLL_04223
   Rhea 16201

112. dihydropteroate synthase (DHPS2_1), EC 2.5.1.15
   4-aminobenzoate + (2-amino-4-hydroxy-7,8-dihydropteridin-6-yl)methyl diphosphate(3-) -> 7,8-dihydropteroate + diphosphate(3-)  (cytosol)
   Genes: ABAFGPLL_00571

113. dihydrofolate synthase (DHFS), EC 6.3.2.12, 6.3.2.17
   ATP(4-) + 7,8-dihydropteroate + L-glutamate(1-) -> ADP(3-) + dihydrofolate(2-) + hydron + phosphate  (cytosol)
   Genes: ABAFGPLL_01426
   Rhea 23584

114. p-aminobenzoyl-glutamate hydrolase (4ABZGLUH)
   N-(4-aminobenzoyl)-L-glutamate + H2O <-> 4-aminobenzoate + L-glutamate(1-)  (cytosol)
   Genes: ABAFGPLL_02482 and ABAFGPLL_02481
   Rhea 35495

115. gamma-glutamylcysteine synthetase (GLUCYS), EC 6.3.2.2
   ATP(4-) + L-cysteine zwitterion + L-glutamate(1-) -> ADP(3-) + L-gamma-glutamyl-L-cysteinate(1-) + hydron + phosphate  (cytosol)
   Genes: ABAFGPLL_01104
   Rhea 13285

116. glutathione synthetase (GTHS), EC 6.3.2.3
   ATP(4-) + L-gamma-glutamyl-L-cysteinate(1-) + glycine -> ADP(3-) + glutathionate(1-) + hydron + phosphate  (cytosol)
   Genes: ABAFGPLL_00817
   Rhea 13557

117. nicotinamide-nucleotide amidase (NMNDA), EC 3.5.1.42
   H2O + NMN(-) -> ammonium + nicotinate D-ribonucleotide(2-)  (cytosol)
   Genes: ABAFGPLL_01091
   Rhea 12400

118. NAD synthase (nh3) (NADS1), EC 6.3.1.5, 6.3.5.1
   ATP(4-) + deamido-NAD(2-) + ammonium -> adenosine 5'-monophosphate(2-) + hydron + NAD(1-) + diphosphate(3-)  (cytosol)
   Genes: ABAFGPLL_02022
   Rhea 21188

119. 1-Deoxy-D-xylulose kinase (DXYLK), EC 2.7.1
   ATP(4-) + 1-deoxy-D-xylulose -> ADP(3-) + 1-deoxy-D-xylulose 5-phosphate(2-) + hydron  (cytosol)
   Genes: ABAFGPLL_00187
   Rhea 27990

120. 3-methyl-2-oxobutanoate hydroxymethyltransferase (MOHMT), EC 2.1.2.11
   3-methyl-2-oxobutanoate + H2O + (6R)-5,10-methylenetetrahydrofolate(2-) -> 2-dehydropantoate + (6S)-5,6,7,8-tetrahydrofolate(2-)  (cytosol)
   Genes: ABAFGPLL_03750
   Rhea 11824

121. thiamine kinase (TMK), EC 2.7.1.89
   ATP(4-) + thiamine(1+) -> ADP(3-) + hydron + thiamine(1+) monophosphate(2-)  (cytosol)
   Genes: ABAFGPLL_02759
   Rhea 12012

122. Chorismate pyruvate lyase (CHRPL), EC 4.1.3.40
   chorismate(2-) -> 4-hydroxybenzoate + pyruvate  (cytosol)
   Genes: ABAFGPLL_04223 or ABAFGPLL_02769
   Rhea 16505

123. L-aspartate oxidase (ASPO3)
   L-aspartate(1-) + ubiquinone-8 -> hydron + iminoaspartate + ubiquinol-8  (cytosol)
   Genes: ABAFGPLL_01185
   Rhea 28683

124. quinolinate synthase (QULNS_1), EC 2.5.1.72
   glycerone phosphate(2-) + iminoaspartate -> 2 H2O + phosphate + quinolinate(2-)  (cytosol)
   Genes: ABAFGPLL_03116
   Rhea 25888

125. L-aspartate oxidase (ASPO5), EC 1.5.99
   L-aspartate(1-) + fumarate(2-) -> hydron + iminoaspartate + succinate(2-)  (cytosol)
   Genes: ABAFGPLL_01185
   Rhea 30043

126. L-aspartate oxidase (ASPO4)
   L-aspartate(1-) + menaquinone-8 -> hydron + iminoaspartate + menaquinol-8  (cytosol)
   Genes: ABAFGPLL_01185
   Rhea 29191

127. L-aspartate oxidase (ASPO6), EC 1.4.3.16
   L-aspartate(1-) + dioxygen -> hydrogen peroxide + hydron + iminoaspartate  (cytosol)
   Genes: ABAFGPLL_01185
   Rhea 25876

128. 2,3-dihydroxybenzoylserine hydrolase (DHBSH)
   N-(2,3-dihydroxybenzoyl)-L-serinate + H2O -> 2,3-dihydroxybenzoate + L-serine  (cytosol)

129. NMN nucleosidase (NMNN), EC 3.2.2.14
   H2O + NMN(-) -> hydron + nicotinamide + D-ribofuranose 5-phosphate(2-)  (cytosol)
   Rhea 23140

130. adenosylmethionine-8-amino-7-oxononanoate transaminase (AMAOTr), EC 2.6.1.62
   (8S)-8-amino-7-oxononanoic acid zwitterion + (S)-S-adenosyl-L-methionine <-> S-adenosyl-4-methylthio-2-oxobutanoate + (7R,8S)-7,8-diammoniononanoate  (cytosol)
   Genes: ABAFGPLL_03092

131. dethiobiotin synthase (DBTS), EC 6.3.3.3
   ATP(4-) + CO2 + (7R,8S)-7,8-diammoniononanoate -> ADP(3-) + (4R,5S)-dethiobiotin(1-) + 3 hydron + phosphate  (cytosol)
   Genes: ABAFGPLL_03088
   Rhea 15805

132. glutathione hydralase (periplasmic) (GTHRDHpp), EC 3.4.19, 3.4.19.13
   glutathionate(1-) + H2O -> L-cysteinylglycine zwitterion + L-glutamate(1-)  (periplasm)
   Genes: ABAFGPLL_00317
   Rhea 28807

133. Malonyl-CoA methyltransferase (MALCOAMT)
   (S)-S-adenosyl-L-methionine + malonyl-CoA(5-) -> S-adenosyl-L-homocysteine zwitterion + malonyl-CoA methyl ester(4-)  (cytosol)
   Genes: ABAFGPLL_03089

134. tyrosine lyase (TYRL), EC 4.1.99.19
   (S)-S-adenosyl-L-methionine + NADPH(4-) + L-tyrosine -> p-cresol + 5'-deoxyadenosine + dehydroglycinate + hydron + L-methionine + NADP(3-)  (cytosol)
   Genes: ABAFGPLL_04279

135. carboxy-S-adenosyl-L-methionine synthase (CXSAMS)
   (S)-S-adenosyl-L-methionine + prephenate(2-) -> S-adenosyl-S-carboxymethyl-L-homocysteine dizwitterion + H2O + keto-phenylpyruvate  (cytosol)
   Genes: ABAFGPLL_01836

136. 4-Hydroxy-L-threonine kinase (4HTHRK), EC 2.7.1
   4-hydroxy-L-threonine + ATP(4-) -> ADP(3-) + hydron + 4-(phosphonatooxy)-L-threonine(2-)  (cytosol)
   Genes: ABAFGPLL_03877
   Rhea 28787

137. GTP cyclohydrolase II (25drapp) (GTPCII2), EC 3.5.4.25
   GTP(4-) + 3 H2O -> 2,5-diamino-6-(1-D-ribosylamino)pyrimidin-4(3H)-one 5'-phosphate(2-) + formate + 2 hydron + diphosphate(3-)  (cytosol)
   Genes: ABAFGPLL_02544

138. GTP diphosphokinase (GTPDPK), EC 2.7.6.5
   ATP(4-) + GTP(4-) -> adenosine 5'-monophosphate(2-) + guanosine 3'-diphosphate 5'-triphosphate(7-) + hydron  (cytosol)
   Genes: ABAFGPLL_00994
   Rhea 22088

139. guanosine 3'-diphosphate 5'-triphosphate 3'-diphosphatase (GDPTPDP), EC 3.1.7.2
   guanosine 3'-diphosphate 5'-triphosphate(7-) + H2O -> GTP(4-) + diphosphate(3-)  (cytosol)
   Genes: ABAFGPLL_00097
   Rhea 33055

140. GTP cyclohydrolase I (GTPCI), EC 3.5.4.16
   GTP(4-) + H2O -> 7,8-dihydroneopterin 3'-triphosphate(4-) + formate + hydron  (cytosol)
   Genes: ABAFGPLL_01576
   Rhea 17473

141. Dihydroneopterin triphosphate pyrophosphatase (DNTPPA), EC 3.6.1.67
   7,8-dihydroneopterin 3'-triphosphate(4-) + H2O -> 7,8-dihydroneopterin 3'-phosphate(2-) + hydron + diphosphate(3-)  (cytosol)
   Genes: ABAFGPLL_01892 or ABAFGPLL_03783
   Rhea 25302

142. dihydroneopterin triphosphate 2'-epimerase (DHPTPE), EC 5.1.99.
   7,8-dihydroneopterin 3'-triphosphate(4-) <-> 7,8-dihydromonapterin 3-triphosphate(4-)  (cytosol)
   Genes: ABAFGPLL_01438
   Rhea 28346

143. 6-carboxy-5,6,7,8-tetrahydropterin synthase (CPH4S), EC 4.1.2.50
   7,8-dihydroneopterin 3'-triphosphate(4-) + H2O -> acetaldehyde + 5,6,7,8-tetrahydropterin-6-carboxylate + hydron + triphosphate(4-)  (cytosol)
   Genes: ABAFGPLL_01016
   Rhea 27966

144. guanosine-3',5'-bis(diphosphate) 3'-diphosphatase (PPGPPDP), EC 3.1.7.2
   H2O + guanosine 3',5'-bis(diphosphate)(6-) -> GDP(3-) + diphosphate(3-)  (cytosol)
   Genes: ABAFGPLL_00097
   Rhea 14253

145. GDP diphosphokinase (GDPDPK), EC 2.7.6.5
   ATP(4-) + GDP(3-) -> adenosine 5'-monophosphate(2-) + hydron + guanosine 3',5'-bis(diphosphate)(6-)  (cytosol)
   Genes: ABAFGPLL_00994 or ABAFGPLL_00097
   Rhea 28098